genome2 (anttonalberdi/metadeep): L-lysine biosynthesis VI
Organism: an organism or community that the file does not name
7 reactions and 8 genes.
The model file names no subsystems; reactions are grouped by the subsystem or pathway that their identifiers have in BiGG, VMH, KEGG or MetaCyc, so a group may be only a fragment of its pathway.

1. 4-hydroxy-tetrahydrodipicolinate synthase
   pyruvate + L-aspartate 4-semialdehyde -> (2S,4S)-4-hydroxy-2,3,4,5-tetrahydrodipicolinate + H2O + H+  (cytosol)
   Genes: (NODE_91_length_116321_cov_56.815148_62) or (NODE_54_length_149201_cov_45.837227_122)

2. 4-hydroxy-tetrahydrodipicolinate reductase
   (2S,4S)-4-hydroxy-2,3,4,5-tetrahydrodipicolinate + NAD(P)H + H+ -> (S)-2,3,4,5-tetrahydrodipicolinate + NAD(P)+ + H2O  (cytosol)
   Genes: NODE_91_length_116321_cov_56.815148_63

3. L,L-diaminopimelate aminotransferase
   L,L-diaminopimelate + 2-oxoglutarate <-> (S)-2,3,4,5-tetrahydrodipicolinate + L-glutamate + H2O + H+  (cytosol)
   Genes: NODE_68_length_134166_cov_40.564033_55

4. diaminopimelate epimerase
   L,L-diaminopimelate -> meso-diaminopimelate  (cytosol)
   Genes: NODE_338_length_61472_cov_45.197095_44

5. diaminopimelate decarboxylase
   meso-diaminopimelate + H+ -> L-lysine + CO2  (cytosol)
   Genes: NODE_65_length_136160_cov_47.507241_89

6. aspartate-semialdehyde dehydrogenase
   L-aspartate 4-semialdehyde + phosphate + NADP+ <-> L-aspartyl-4-phosphate + NADPH + H+  (cytosol)
   Genes: NODE_83_length_119917_cov_41.006516_110

7. aspartate kinase
   L-aspartate + ATP -> L-aspartyl-4-phosphate + ADP  (cytosol)
   Genes: NODE_130_length_98291_cov_46.737153_62

Genes: NODE_91_length_116321_cov_56.815148_62, NODE_54_length_149201_cov_45.837227_122, NODE_68_length_134166_cov_40.564033_55, NODE_65_length_136160_cov_47.507241_89, NODE_338_length_61472_cov_45.197095_44, NODE_91_length_116321_cov_56.815148_63, NODE_83_length_119917_cov_41.006516_110, NODE_130_length_98291_cov_46.737153_62